One subsystem of ecHuman-GEM-basic (HanhanXioyoge/ECOMAP), a genome-scale metabolic model of Homo sapiens: 5700 reactions and 648 genes (part 6 of 25).
The model file names no subsystems; reactions are grouped by the subsystem or pathway that their identifiers have in BiGG, VMH, KEGG or MetaCyc, so a group may be only a fragment of its pathway.

933. (reversible)
   HCO3- [extracellular] + S-glutathionyl-2-4-dinitrobenzene [extracellular] + thromboxane B2 [cytosol] -> HCO3- [cytosol] + S-glutathionyl-2-4-dinitrobenzene [cytosol] + thromboxane B2 [extracellular]
   Genes: SLCO1B1

934. MAR06110
   bilirubin [extracellular] + HCO3- [cytosol] + S-glutathionyl-ethacrynic acid [cytosol] -> bilirubin [cytosol] + HCO3- [extracellular] + S-glutathionyl-ethacrynic acid [extracellular]
   Genes: SLCO1A2 and SLCO1B3

935. (reversible)
   HCO3- [extracellular] + S-glutathionyl-ethacrynic acid [extracellular] + thromboxane B2 [cytosol] -> HCO3- [cytosol] + S-glutathionyl-ethacrynic acid [cytosol] + thromboxane B2 [extracellular]
   Genes: SLCO1B1

936. MAR06112
   HCO3- [cytosol] + S-glutathionyl-2-4-dinitrobenzene [cytosol] + thyroxine [extracellular] -> HCO3- [extracellular] + S-glutathionyl-2-4-dinitrobenzene [extracellular] + thyroxine [cytosol]
   Genes: SLCO1A2 and SLCO1B3

937. (reversible)
   HCO3- [extracellular] + leukotriene A4 [cytosol] + S-glutathionyl-2-4-dinitrobenzene [extracellular] -> HCO3- [cytosol] + leukotriene A4 [extracellular] + S-glutathionyl-2-4-dinitrobenzene [cytosol]
   Genes: SLCO1B1

938. MAR06113
   HCO3- [cytosol] + S-glutathionyl-ethacrynic acid [cytosol] + thyroxine [extracellular] -> HCO3- [extracellular] + S-glutathionyl-ethacrynic acid [extracellular] + thyroxine [cytosol]
   Genes: SLCO1A2 and SLCO1B3

939. (reversible)
   HCO3- [extracellular] + leukotriene A4 [cytosol] + S-glutathionyl-ethacrynic acid [extracellular] -> HCO3- [cytosol] + leukotriene A4 [extracellular] + S-glutathionyl-ethacrynic acid [cytosol]
   Genes: SLCO1B1

940. MAR06115
   HCO3- [cytosol] + S-glutathionyl-2-4-dinitrobenzene [cytosol] + triiodothyronine [extracellular] -> HCO3- [extracellular] + S-glutathionyl-2-4-dinitrobenzene [extracellular] + triiodothyronine [cytosol]
   Genes: SLCO1A2 and SLCO1B3

941. (reversible)
   HCO3- [extracellular] + leukotriene B4 [cytosol] + S-glutathionyl-2-4-dinitrobenzene [extracellular] -> HCO3- [cytosol] + leukotriene B4 [extracellular] + S-glutathionyl-2-4-dinitrobenzene [cytosol]
   Genes: SLCO1B1

942. MAR06116
   HCO3- [cytosol] + S-glutathionyl-ethacrynic acid [cytosol] + triiodothyronine [extracellular] -> HCO3- [extracellular] + S-glutathionyl-ethacrynic acid [extracellular] + triiodothyronine [cytosol]
   Genes: SLCO1A2 and SLCO1B3

943. (reversible)
   HCO3- [extracellular] + leukotriene B4 [cytosol] + S-glutathionyl-ethacrynic acid [extracellular] -> HCO3- [cytosol] + leukotriene B4 [extracellular] + S-glutathionyl-ethacrynic acid [cytosol]
   Genes: SLCO1B1

944. MAR06118
   HCO3- [cytosol] + reverse triiodthyronine [extracellular] + S-glutathionyl-2-4-dinitrobenzene [cytosol] -> HCO3- [extracellular] + reverse triiodthyronine [cytosol] + S-glutathionyl-2-4-dinitrobenzene [extracellular]
   Genes: SLCO1A2 and SLCO1B3

945. (reversible)
   HCO3- [extracellular] + leukotriene E4 [cytosol] + S-glutathionyl-2-4-dinitrobenzene [extracellular] -> HCO3- [cytosol] + leukotriene E4 [extracellular] + S-glutathionyl-2-4-dinitrobenzene [cytosol]
   Genes: SLCO1B1

946. MAR06119
   HCO3- [cytosol] + reverse triiodthyronine [extracellular] + S-glutathionyl-ethacrynic acid [cytosol] -> HCO3- [extracellular] + reverse triiodthyronine [cytosol] + S-glutathionyl-ethacrynic acid [extracellular]
   Genes: SLCO1A2 and SLCO1B3

947. (reversible)
   HCO3- [extracellular] + leukotriene E4 [cytosol] + S-glutathionyl-ethacrynic acid [extracellular] -> HCO3- [cytosol] + leukotriene E4 [extracellular] + S-glutathionyl-ethacrynic acid [cytosol]
   Genes: SLCO1B1

948. MAR06121
   HCO3- [cytosol] + prostaglandin E2 [extracellular] + S-glutathionyl-2-4-dinitrobenzene [cytosol] -> HCO3- [extracellular] + prostaglandin E2 [cytosol] + S-glutathionyl-2-4-dinitrobenzene [extracellular]
   Genes: SLCO1A2 and SLCO1B3

949. (reversible)
   HCO3- [extracellular] + leukotriene F4 [cytosol] + S-glutathionyl-2-4-dinitrobenzene [extracellular] -> HCO3- [cytosol] + leukotriene F4 [extracellular] + S-glutathionyl-2-4-dinitrobenzene [cytosol]
   Genes: SLCO1B1

950. MAR06122
   HCO3- [cytosol] + prostaglandin E2 [extracellular] + S-glutathionyl-ethacrynic acid [cytosol] -> HCO3- [extracellular] + prostaglandin E2 [cytosol] + S-glutathionyl-ethacrynic acid [extracellular]
   Genes: SLCO1A2 and SLCO1B3

951. (reversible)
   HCO3- [extracellular] + leukotriene F4 [cytosol] + S-glutathionyl-ethacrynic acid [extracellular] -> HCO3- [cytosol] + leukotriene F4 [extracellular] + S-glutathionyl-ethacrynic acid [cytosol]
   Genes: SLCO1B1

952. MAR06127
   HCO3- [cytosol] + leukotriene C4 [extracellular] + S-glutathionyl-2-4-dinitrobenzene [cytosol] -> HCO3- [extracellular] + leukotriene C4 [cytosol] + S-glutathionyl-2-4-dinitrobenzene [extracellular]
   Genes: SLCO1B1

953. (reversible)
   HCO3- [extracellular] + prostaglandin A1 [cytosol] + S-glutathionyl-2-4-dinitrobenzene [extracellular] -> HCO3- [cytosol] + prostaglandin A1 [extracellular] + S-glutathionyl-2-4-dinitrobenzene [cytosol]
   Genes: SLCO1B1

954. MAR06128
   HCO3- [cytosol] + leukotriene C4 [extracellular] + S-glutathionyl-ethacrynic acid [cytosol] -> HCO3- [extracellular] + leukotriene C4 [cytosol] + S-glutathionyl-ethacrynic acid [extracellular]
   Genes: SLCO1B1

955. (reversible)
   HCO3- [extracellular] + prostaglandin A1 [cytosol] + S-glutathionyl-ethacrynic acid [extracellular] -> HCO3- [cytosol] + prostaglandin A1 [extracellular] + S-glutathionyl-ethacrynic acid [cytosol]
   Genes: SLCO1B1

956. MAR06140
   HCO3- [cytosol] + LTD4 [extracellular] + S-glutathionyl-2-4-dinitrobenzene [cytosol] -> HCO3- [extracellular] + LTD4 [cytosol] + S-glutathionyl-2-4-dinitrobenzene [extracellular]
   Genes: SLCO1B1

957. (reversible)
   HCO3- [extracellular] + prostaglandin A2 [cytosol] + S-glutathionyl-2-4-dinitrobenzene [extracellular] -> HCO3- [cytosol] + prostaglandin A2 [extracellular] + S-glutathionyl-2-4-dinitrobenzene [cytosol]
   Genes: SLCO1B1

958. MAR06141
   HCO3- [cytosol] + LTD4 [extracellular] + S-glutathionyl-ethacrynic acid [cytosol] -> HCO3- [extracellular] + LTD4 [cytosol] + S-glutathionyl-ethacrynic acid [extracellular]
   Genes: SLCO1B1

959. (reversible)
   HCO3- [extracellular] + prostaglandin A2 [cytosol] + S-glutathionyl-ethacrynic acid [extracellular] -> HCO3- [cytosol] + prostaglandin A2 [extracellular] + S-glutathionyl-ethacrynic acid [cytosol]
   Genes: SLCO1B1

960. MAR06146
   HCO3- [cytosol] + S-glutathionyl-2-4-dinitrobenzene [cytosol] + thromboxane B2 [extracellular] -> HCO3- [extracellular] + S-glutathionyl-2-4-dinitrobenzene [extracellular] + thromboxane B2 [cytosol]
   Genes: SLCO1B1

961. (reversible)
   HCO3- [extracellular] + prostaglandin B1 [cytosol] + S-glutathionyl-2-4-dinitrobenzene [extracellular] -> HCO3- [cytosol] + prostaglandin B1 [extracellular] + S-glutathionyl-2-4-dinitrobenzene [cytosol]
   Genes: SLCO1B1

962. MAR06147
   HCO3- [cytosol] + S-glutathionyl-ethacrynic acid [cytosol] + thromboxane B2 [extracellular] -> HCO3- [extracellular] + S-glutathionyl-ethacrynic acid [extracellular] + thromboxane B2 [cytosol]
   Genes: SLCO1B1

963. (reversible)
   HCO3- [extracellular] + prostaglandin B1 [cytosol] + S-glutathionyl-ethacrynic acid [extracellular] -> HCO3- [cytosol] + prostaglandin B1 [extracellular] + S-glutathionyl-ethacrynic acid [cytosol]
   Genes: SLCO1B1

964. MAR06149
   HCO3- [cytosol] + leukotriene A4 [extracellular] + S-glutathionyl-2-4-dinitrobenzene [cytosol] -> HCO3- [extracellular] + leukotriene A4 [cytosol] + S-glutathionyl-2-4-dinitrobenzene [extracellular]
   Genes: SLCO1B1

965. (reversible)
   HCO3- [extracellular] + prostaglandin B2 [cytosol] + S-glutathionyl-2-4-dinitrobenzene [extracellular] -> HCO3- [cytosol] + prostaglandin B2 [extracellular] + S-glutathionyl-2-4-dinitrobenzene [cytosol]
   Genes: SLCO1B1

966. MAR06150
   HCO3- [cytosol] + leukotriene A4 [extracellular] + S-glutathionyl-ethacrynic acid [cytosol] -> HCO3- [extracellular] + leukotriene A4 [cytosol] + S-glutathionyl-ethacrynic acid [extracellular]
   Genes: SLCO1B1

967. (reversible)
   HCO3- [extracellular] + prostaglandin B2 [cytosol] + S-glutathionyl-ethacrynic acid [extracellular] -> HCO3- [cytosol] + prostaglandin B2 [extracellular] + S-glutathionyl-ethacrynic acid [cytosol]
   Genes: SLCO1B1

968. MAR06152
   HCO3- [cytosol] + leukotriene B4 [extracellular] + S-glutathionyl-2-4-dinitrobenzene [cytosol] -> HCO3- [extracellular] + leukotriene B4 [cytosol] + S-glutathionyl-2-4-dinitrobenzene [extracellular]
   Genes: SLCO1B1

969. (reversible)
   HCO3- [extracellular] + prostaglandin C1 [cytosol] + S-glutathionyl-2-4-dinitrobenzene [extracellular] -> HCO3- [cytosol] + prostaglandin C1 [extracellular] + S-glutathionyl-2-4-dinitrobenzene [cytosol]
   Genes: SLCO1B1

970. MAR06153
   HCO3- [cytosol] + leukotriene B4 [extracellular] + S-glutathionyl-ethacrynic acid [cytosol] -> HCO3- [extracellular] + leukotriene B4 [cytosol] + S-glutathionyl-ethacrynic acid [extracellular]
   Genes: SLCO1B1

971. (reversible)
   HCO3- [extracellular] + prostaglandin C1 [cytosol] + S-glutathionyl-ethacrynic acid [extracellular] -> HCO3- [cytosol] + prostaglandin C1 [extracellular] + S-glutathionyl-ethacrynic acid [cytosol]
   Genes: SLCO1B1

972. MAR06155
   HCO3- [cytosol] + leukotriene E4 [extracellular] + S-glutathionyl-2-4-dinitrobenzene [cytosol] -> HCO3- [extracellular] + leukotriene E4 [cytosol] + S-glutathionyl-2-4-dinitrobenzene [extracellular]
   Genes: SLCO1B1

973. (reversible)
   HCO3- [extracellular] + prostaglandin C2 [cytosol] + S-glutathionyl-2-4-dinitrobenzene [extracellular] -> HCO3- [cytosol] + prostaglandin C2 [extracellular] + S-glutathionyl-2-4-dinitrobenzene [cytosol]
   Genes: SLCO1B1

974. MAR06156
   HCO3- [cytosol] + leukotriene E4 [extracellular] + S-glutathionyl-ethacrynic acid [cytosol] -> HCO3- [extracellular] + leukotriene E4 [cytosol] + S-glutathionyl-ethacrynic acid [extracellular]
   Genes: SLCO1B1

975. (reversible)
   HCO3- [extracellular] + prostaglandin C2 [cytosol] + S-glutathionyl-ethacrynic acid [extracellular] -> HCO3- [cytosol] + prostaglandin C2 [extracellular] + S-glutathionyl-ethacrynic acid [cytosol]
   Genes: SLCO1B1

976. MAR06158
   HCO3- [cytosol] + leukotriene F4 [extracellular] + S-glutathionyl-2-4-dinitrobenzene [cytosol] -> HCO3- [extracellular] + leukotriene F4 [cytosol] + S-glutathionyl-2-4-dinitrobenzene [extracellular]
   Genes: SLCO1B1

977. (reversible)
   HCO3- [extracellular] + prostaglandin D1 [cytosol] + S-glutathionyl-2-4-dinitrobenzene [extracellular] -> HCO3- [cytosol] + prostaglandin D1 [extracellular] + S-glutathionyl-2-4-dinitrobenzene [cytosol]
   Genes: SLCO1B1

978. MAR06159
   HCO3- [cytosol] + leukotriene F4 [extracellular] + S-glutathionyl-ethacrynic acid [cytosol] -> HCO3- [extracellular] + leukotriene F4 [cytosol] + S-glutathionyl-ethacrynic acid [extracellular]
   Genes: SLCO1B1

979. (reversible)
   HCO3- [extracellular] + prostaglandin D1 [cytosol] + S-glutathionyl-ethacrynic acid [extracellular] -> HCO3- [cytosol] + prostaglandin D1 [extracellular] + S-glutathionyl-ethacrynic acid [cytosol]
   Genes: SLCO1B1

980. MAR06164
   HCO3- [cytosol] + prostaglandin A1 [extracellular] + S-glutathionyl-2-4-dinitrobenzene [cytosol] -> HCO3- [extracellular] + prostaglandin A1 [cytosol] + S-glutathionyl-2-4-dinitrobenzene [extracellular]
   Genes: SLCO1B1

981. (reversible)
   HCO3- [extracellular] + prostaglandin D2 [cytosol] + S-glutathionyl-2-4-dinitrobenzene [extracellular] -> HCO3- [cytosol] + prostaglandin D2 [extracellular] + S-glutathionyl-2-4-dinitrobenzene [cytosol]
   Genes: SLCO1B1

982. MAR06165
   HCO3- [cytosol] + prostaglandin A1 [extracellular] + S-glutathionyl-ethacrynic acid [cytosol] -> HCO3- [extracellular] + prostaglandin A1 [cytosol] + S-glutathionyl-ethacrynic acid [extracellular]
   Genes: SLCO1B1

983. (reversible)
   HCO3- [extracellular] + prostaglandin D2 [cytosol] + S-glutathionyl-ethacrynic acid [extracellular] -> HCO3- [cytosol] + prostaglandin D2 [extracellular] + S-glutathionyl-ethacrynic acid [cytosol]
   Genes: SLCO1B1

984. MAR06167
   HCO3- [cytosol] + prostaglandin A2 [extracellular] + S-glutathionyl-2-4-dinitrobenzene [cytosol] -> HCO3- [extracellular] + prostaglandin A2 [cytosol] + S-glutathionyl-2-4-dinitrobenzene [extracellular]
   Genes: SLCO1B1

985. (reversible)
   HCO3- [extracellular] + prostaglandin D3 [cytosol] + S-glutathionyl-2-4-dinitrobenzene [extracellular] -> HCO3- [cytosol] + prostaglandin D3 [extracellular] + S-glutathionyl-2-4-dinitrobenzene [cytosol]
   Genes: SLCO1B1

986. MAR06168
   HCO3- [cytosol] + prostaglandin A2 [extracellular] + S-glutathionyl-ethacrynic acid [cytosol] -> HCO3- [extracellular] + prostaglandin A2 [cytosol] + S-glutathionyl-ethacrynic acid [extracellular]
   Genes: SLCO1B1

987. (reversible)
   HCO3- [extracellular] + prostaglandin D3 [cytosol] + S-glutathionyl-ethacrynic acid [extracellular] -> HCO3- [cytosol] + prostaglandin D3 [extracellular] + S-glutathionyl-ethacrynic acid [cytosol]
   Genes: SLCO1B1

988. MAR06170
   HCO3- [cytosol] + prostaglandin B1 [extracellular] + S-glutathionyl-2-4-dinitrobenzene [cytosol] -> HCO3- [extracellular] + prostaglandin B1 [cytosol] + S-glutathionyl-2-4-dinitrobenzene [extracellular]
   Genes: SLCO1B1

989. (reversible)
   HCO3- [extracellular] + prostaglandin E1 [cytosol] + S-glutathionyl-2-4-dinitrobenzene [extracellular] -> HCO3- [cytosol] + prostaglandin E1 [extracellular] + S-glutathionyl-2-4-dinitrobenzene [cytosol]
   Genes: SLCO1B1

990. MAR06171
   HCO3- [cytosol] + prostaglandin B1 [extracellular] + S-glutathionyl-ethacrynic acid [cytosol] -> HCO3- [extracellular] + prostaglandin B1 [cytosol] + S-glutathionyl-ethacrynic acid [extracellular]
   Genes: SLCO1B1

991. (reversible)
   HCO3- [extracellular] + prostaglandin E1 [cytosol] + S-glutathionyl-ethacrynic acid [extracellular] -> HCO3- [cytosol] + prostaglandin E1 [extracellular] + S-glutathionyl-ethacrynic acid [cytosol]
   Genes: SLCO1B1

992. MAR06173
   HCO3- [cytosol] + prostaglandin B2 [extracellular] + S-glutathionyl-2-4-dinitrobenzene [cytosol] -> HCO3- [extracellular] + prostaglandin B2 [cytosol] + S-glutathionyl-2-4-dinitrobenzene [extracellular]
   Genes: SLCO1B1

993. (reversible)
   HCO3- [extracellular] + prostaglandin E3 [cytosol] + S-glutathionyl-2-4-dinitrobenzene [extracellular] -> HCO3- [cytosol] + prostaglandin E3 [extracellular] + S-glutathionyl-2-4-dinitrobenzene [cytosol]
   Genes: SLCO1B1

994. MAR06174
   HCO3- [cytosol] + prostaglandin B2 [extracellular] + S-glutathionyl-ethacrynic acid [cytosol] -> HCO3- [extracellular] + prostaglandin B2 [cytosol] + S-glutathionyl-ethacrynic acid [extracellular]
   Genes: SLCO1B1

995. (reversible)
   HCO3- [extracellular] + prostaglandin E3 [cytosol] + S-glutathionyl-ethacrynic acid [extracellular] -> HCO3- [cytosol] + prostaglandin E3 [extracellular] + S-glutathionyl-ethacrynic acid [cytosol]
   Genes: SLCO1B1

996. MAR06176
   HCO3- [cytosol] + prostaglandin C1 [extracellular] + S-glutathionyl-2-4-dinitrobenzene [cytosol] -> HCO3- [extracellular] + prostaglandin C1 [cytosol] + S-glutathionyl-2-4-dinitrobenzene [extracellular]
   Genes: SLCO1B1

997. (reversible)
   HCO3- [extracellular] + prostaglandin F1alpha [cytosol] + S-glutathionyl-2-4-dinitrobenzene [extracellular] -> HCO3- [cytosol] + prostaglandin F1alpha [extracellular] + S-glutathionyl-2-4-dinitrobenzene [cytosol]
   Genes: SLCO1B1

998. MAR06177
   HCO3- [cytosol] + prostaglandin C1 [extracellular] + S-glutathionyl-ethacrynic acid [cytosol] -> HCO3- [extracellular] + prostaglandin C1 [cytosol] + S-glutathionyl-ethacrynic acid [extracellular]
   Genes: SLCO1B1

999. (reversible)
   HCO3- [extracellular] + prostaglandin F1alpha [cytosol] + S-glutathionyl-ethacrynic acid [extracellular] -> HCO3- [cytosol] + prostaglandin F1alpha [extracellular] + S-glutathionyl-ethacrynic acid [cytosol]
   Genes: SLCO1B1

1000. MAR06179
   HCO3- [cytosol] + prostaglandin C2 [extracellular] + S-glutathionyl-2-4-dinitrobenzene [cytosol] -> HCO3- [extracellular] + prostaglandin C2 [cytosol] + S-glutathionyl-2-4-dinitrobenzene [extracellular]
   Genes: SLCO1B1

1001. (reversible)
   HCO3- [extracellular] + prostaglandin F2alpha [cytosol] + S-glutathionyl-2-4-dinitrobenzene [extracellular] -> HCO3- [cytosol] + prostaglandin F2alpha [extracellular] + S-glutathionyl-2-4-dinitrobenzene [cytosol]
   Genes: SLCO1B1

1002. MAR06180
   HCO3- [cytosol] + prostaglandin C2 [extracellular] + S-glutathionyl-ethacrynic acid [cytosol] -> HCO3- [extracellular] + prostaglandin C2 [cytosol] + S-glutathionyl-ethacrynic acid [extracellular]
   Genes: SLCO1B1

1003. (reversible)
   HCO3- [extracellular] + prostaglandin F2alpha [cytosol] + S-glutathionyl-ethacrynic acid [extracellular] -> HCO3- [cytosol] + prostaglandin F2alpha [extracellular] + S-glutathionyl-ethacrynic acid [cytosol]
   Genes: SLCO1B1

1004. MAR06182
   HCO3- [cytosol] + prostaglandin D1 [extracellular] + S-glutathionyl-2-4-dinitrobenzene [cytosol] -> HCO3- [extracellular] + prostaglandin D1 [cytosol] + S-glutathionyl-2-4-dinitrobenzene [extracellular]
   Genes: SLCO1B1

1005. (reversible)
   HCO3- [extracellular] + prostaglandin F2beta [cytosol] + S-glutathionyl-2-4-dinitrobenzene [extracellular] -> HCO3- [cytosol] + prostaglandin F2beta [extracellular] + S-glutathionyl-2-4-dinitrobenzene [cytosol]
   Genes: SLCO1B1

1006. MAR06183
   HCO3- [cytosol] + prostaglandin D1 [extracellular] + S-glutathionyl-ethacrynic acid [cytosol] -> HCO3- [extracellular] + prostaglandin D1 [cytosol] + S-glutathionyl-ethacrynic acid [extracellular]
   Genes: SLCO1B1

1007. (reversible)
   HCO3- [extracellular] + prostaglandin F2beta [cytosol] + S-glutathionyl-ethacrynic acid [extracellular] -> HCO3- [cytosol] + prostaglandin F2beta [extracellular] + S-glutathionyl-ethacrynic acid [cytosol]
   Genes: SLCO1B1

1008. MAR06185
   HCO3- [cytosol] + prostaglandin D2 [extracellular] + S-glutathionyl-2-4-dinitrobenzene [cytosol] -> HCO3- [extracellular] + prostaglandin D2 [cytosol] + S-glutathionyl-2-4-dinitrobenzene [extracellular]
   Genes: SLCO1B1

1009. (reversible)
   HCO3- [extracellular] + prostaglandin G2 [cytosol] + S-glutathionyl-2-4-dinitrobenzene [extracellular] -> HCO3- [cytosol] + prostaglandin G2 [extracellular] + S-glutathionyl-2-4-dinitrobenzene [cytosol]
   Genes: SLCO1B1

1010. MAR06186
   HCO3- [cytosol] + prostaglandin D2 [extracellular] + S-glutathionyl-ethacrynic acid [cytosol] -> HCO3- [extracellular] + prostaglandin D2 [cytosol] + S-glutathionyl-ethacrynic acid [extracellular]
   Genes: SLCO1B1

1011. (reversible)
   HCO3- [extracellular] + prostaglandin G2 [cytosol] + S-glutathionyl-ethacrynic acid [extracellular] -> HCO3- [cytosol] + prostaglandin G2 [extracellular] + S-glutathionyl-ethacrynic acid [cytosol]
   Genes: SLCO1B1

1012. MAR06188
   HCO3- [cytosol] + prostaglandin D3 [extracellular] + S-glutathionyl-2-4-dinitrobenzene [cytosol] -> HCO3- [extracellular] + prostaglandin D3 [cytosol] + S-glutathionyl-2-4-dinitrobenzene [extracellular]
   Genes: SLCO1B1

1013. (reversible)
   HCO3- [extracellular] + prostaglandin H2 [cytosol] + S-glutathionyl-2-4-dinitrobenzene [extracellular] -> HCO3- [cytosol] + prostaglandin H2 [extracellular] + S-glutathionyl-2-4-dinitrobenzene [cytosol]
   Genes: SLCO1B1

1014. MAR06189
   HCO3- [cytosol] + prostaglandin D3 [extracellular] + S-glutathionyl-ethacrynic acid [cytosol] -> HCO3- [extracellular] + prostaglandin D3 [cytosol] + S-glutathionyl-ethacrynic acid [extracellular]
   Genes: SLCO1B1

1015. (reversible)
   HCO3- [extracellular] + prostaglandin H2 [cytosol] + S-glutathionyl-ethacrynic acid [extracellular] -> HCO3- [cytosol] + prostaglandin H2 [extracellular] + S-glutathionyl-ethacrynic acid [cytosol]
   Genes: SLCO1B1

1016. MAR06191
   HCO3- [cytosol] + prostaglandin E1 [extracellular] + S-glutathionyl-2-4-dinitrobenzene [cytosol] -> HCO3- [extracellular] + prostaglandin E1 [cytosol] + S-glutathionyl-2-4-dinitrobenzene [extracellular]
   Genes: SLCO1B1

1017. (reversible)
   HCO3- [extracellular] + prostaglandin I2 [cytosol] + S-glutathionyl-2-4-dinitrobenzene [extracellular] -> HCO3- [cytosol] + prostaglandin I2 [extracellular] + S-glutathionyl-2-4-dinitrobenzene [cytosol]
   Genes: SLCO1B1

1018. MAR06192
   HCO3- [cytosol] + prostaglandin E1 [extracellular] + S-glutathionyl-ethacrynic acid [cytosol] -> HCO3- [extracellular] + prostaglandin E1 [cytosol] + S-glutathionyl-ethacrynic acid [extracellular]
   Genes: SLCO1B1

1019. (reversible)
   HCO3- [extracellular] + prostaglandin I2 [cytosol] + S-glutathionyl-ethacrynic acid [extracellular] -> HCO3- [cytosol] + prostaglandin I2 [extracellular] + S-glutathionyl-ethacrynic acid [cytosol]
   Genes: SLCO1B1

1020. MAR06194
   HCO3- [cytosol] + prostaglandin E3 [extracellular] + S-glutathionyl-2-4-dinitrobenzene [cytosol] -> HCO3- [extracellular] + prostaglandin E3 [cytosol] + S-glutathionyl-2-4-dinitrobenzene [extracellular]
   Genes: SLCO1B1

1021. Transport of Phosphoenolpyruvate, EC 1.5.1.2
   HCO3- [extracellular] + PEP [cytosol] -> HCO3- [cytosol] + PEP [extracellular]

1022. MAR06195
   HCO3- [cytosol] + prostaglandin E3 [extracellular] + S-glutathionyl-ethacrynic acid [cytosol] -> HCO3- [extracellular] + prostaglandin E3 [cytosol] + S-glutathionyl-ethacrynic acid [extracellular]
   Genes: SLCO1B1

1023. Folate Transport by OATP (reversible)
   folate [cytosol] + HCO3- [extracellular] -> folate [extracellular] + HCO3- [cytosol]
   Genes: SLCO1A2 or SLCO1B1

1024. (reversible)
   folate [extracellular] + hydroxide [cytosol] -> folate [cytosol] + hydroxide [extracellular]
   Genes: SLC19A1

1025. Folate Transport by Oats (reversible)
   folate [cytosol] + sulfate [extracellular] -> folate [extracellular] + sulfate [cytosol]
   Genes: SLC22A7 or SLC22A8 or SLC22A11

1026. Folate Transport by Oats
   folate [extracellular] + sulfate [cytosol] -> folate [cytosol] + sulfate [extracellular]
   Genes: SLC22A7 or SLC22A8 or SLC22A11

1027. MAR07699
   2 Na+ [extracellular] + sulfate [extracellular] -> 2 Na+ [cytosol] + sulfate [cytosol]
   Genes: SLC13A1 or SLC13A4

1028. MAR01913
   2 ATP [cytosol] + 2 H2O [cytosol] + sulfate [cytosol] -> 2 ADP [cytosol] + 2 H+ [cytosol] + 2 Pi [cytosol] + sulfate [extracellular]

1029. MAR07700
   3 Na+ [extracellular] + sulfate [extracellular] -> 3 Na+ [cytosol] + sulfate [cytosol]
   Genes: SLC13A1

1030. Active Transport, EC 4.1.3.6
   ATP [cytosol] + H2O [cytosol] + sulfate [cytosol] -> ADP [cytosol] + H+ [cytosol] + Pi [cytosol] + sulfate [extracellular]

1031. MAR08736
   oxalate [cytosol] + 2 sulfate [extracellular] -> oxalate [extracellular] + 2 sulfate [cytosol]
   Genes: SLC26A6

1032. MAR07902
   2 HCO3- [cytosol] + oxalate [extracellular] -> 2 HCO3- [extracellular] + oxalate [cytosol]
   Genes: SLC26A3 or SLC26A1 or SLC26A2

1033. Transport of Deoxycholate, Antiport with Bicarbonate
   3alpha,12alpha-dihydroxy-5beta-cholanate [cytosol] + HCO3- [extracellular] -> 3alpha,12alpha-dihydroxy-5beta-cholanate [extracellular] + HCO3- [cytosol]

1034. Transport of Deoxycholate, Antiport with Bicarbonate (reversible)
   3alpha,12alpha-dihydroxy-5beta-cholanate [extracellular] + HCO3- [cytosol] -> 3alpha,12alpha-dihydroxy-5beta-cholanate [cytosol] + HCO3- [extracellular]

1035. Transport of Deoxycholate
   3alpha,12alpha-dihydroxy-5beta-cholanate [cytosol] + ATP [cytosol] + H2O [cytosol] -> 3alpha,12alpha-dihydroxy-5beta-cholanate [extracellular] + ADP [cytosol] + H+ [cytosol] + Pi [cytosol]
   Genes: ABCB11 or ABCC3 or ABCC11

1036. Transport of Taurodeoxycholate, Antiport with Bicarbonate
   HCO3- [extracellular] + taurodeoxycholate [cytosol] -> HCO3- [cytosol] + taurodeoxycholate [extracellular]

1037. MAR06197
   HCO3- [cytosol] + prostaglandin F1alpha [extracellular] + S-glutathionyl-2-4-dinitrobenzene [cytosol] -> HCO3- [extracellular] + prostaglandin F1alpha [cytosol] + S-glutathionyl-2-4-dinitrobenzene [extracellular]
   Genes: SLCO1B1

1038. Transport of 5Beta-Cholestane-3Alpha, 7Alpha, 12Alpha, 24S, 25-Pentol, Atiport with Bicarbonate
   5beta-cholestane-3alpha,7alpha,12alpha,24s,25-pentol [cytosol] + HCO3- [extracellular] -> 5beta-cholestane-3alpha,7alpha,12alpha,24s,25-pentol [extracellular] + HCO3- [cytosol]

1039. Transport of 5Beta-Cholestane-3Alpha, 7Alpha, 12Alpha, 24S, 25-Pentol, Atiport with Bicarbonate (reversible)
   5beta-cholestane-3alpha,7alpha,12alpha,24s,25-pentol [extracellular] + HCO3- [cytosol] -> 5beta-cholestane-3alpha,7alpha,12alpha,24s,25-pentol [cytosol] + HCO3- [extracellular]

1040. Transport of 5Beta-Cholestane-3Alpha, 7Alpha, 12Alpha, 24S, 25-Pentol, Active Transport
   5beta-cholestane-3alpha,7alpha,12alpha,24s,25-pentol [cytosol] + ATP [cytosol] + H2O [cytosol] -> 5beta-cholestane-3alpha,7alpha,12alpha,24s,25-pentol [extracellular] + ADP [cytosol] + H+ [cytosol] + Pi [cytosol]
   Genes: ABCB11 or ABCC3 or ABCC11

1041. Malonate Transport, Antiport with Bicarbonate
   HCO3- [extracellular] + malonate [cytosol] -> HCO3- [cytosol] + malonate [extracellular]

1042. MAR06198
   HCO3- [cytosol] + prostaglandin F1alpha [extracellular] + S-glutathionyl-ethacrynic acid [cytosol] -> HCO3- [extracellular] + prostaglandin F1alpha [cytosol] + S-glutathionyl-ethacrynic acid [extracellular]
   Genes: SLCO1B1

1043. 12-Dehydrocholic acid transport via bicarbonate countertransport (reversible)
   12-Dehydrocholic acid; 12-Oxodeoxycholic acid; 12oxo-3alpha,7alpha-Dihydroxy-5beta-cholan-24-oic acid [cytosol] + HCO3- [extracellular] -> 12-Dehydrocholic acid; 12-Oxodeoxycholic acid; 12oxo-3alpha,7alpha-Dihydroxy-5beta-cholan-24-oic acid [extracellular] + HCO3- [cytosol]
   Genes: SLCO1B3 or SLCO1B1 or SLC51A or SLC51B

1044. 12-Dehydrocholic acid transport via bicarbonate countertransport
   12-Dehydrocholic acid; 12-Oxodeoxycholic acid; 12oxo-3alpha,7alpha-Dihydroxy-5beta-cholan-24-oic acid [extracellular] + HCO3- [cytosol] -> 12-Dehydrocholic acid; 12-Oxodeoxycholic acid; 12oxo-3alpha,7alpha-Dihydroxy-5beta-cholan-24-oic acid [cytosol] + HCO3- [extracellular]
   Genes: SLCO1B3 or SLCO1B1 or SLC51A or SLC51B

1045. 12-Dehydrocholic acid ABC bile acid transporter
   12-Dehydrocholic acid; 12-Oxodeoxycholic acid; 12oxo-3alpha,7alpha-Dihydroxy-5beta-cholan-24-oic acid [cytosol] + ATP [cytosol] + H2O [cytosol] -> 12-Dehydrocholic acid; 12-Oxodeoxycholic acid; 12oxo-3alpha,7alpha-Dihydroxy-5beta-cholan-24-oic acid [extracellular] + ADP [cytosol] + H+ [cytosol] + Pi [cytosol]
   Genes: ABCC2 or ABCB11 or ABCC3 or ABCC4

1046. 12-Dehydrocholic acid transport via sodium cotransport
   12-Dehydrocholic acid; 12-Oxodeoxycholic acid; 12oxo-3alpha,7alpha-Dihydroxy-5beta-cholan-24-oic acid [extracellular] + 2 Na+ [extracellular] -> 12-Dehydrocholic acid; 12-Oxodeoxycholic acid; 12oxo-3alpha,7alpha-Dihydroxy-5beta-cholan-24-oic acid [cytosol] + 2 Na+ [cytosol]
   Genes: SLC10A1 or SLC10A2

1047. 3-Dehydrochenodeoxycholic acid transport via bicarbonate countertransport (reversible)
   HCO3- [extracellular] + 3-Dehydrochenodeoxychollyc acid; 7oxo-3alpha-hydroxy-5beta-cholan-24-oic acid [cytosol] -> HCO3- [cytosol] + 3-Dehydrochenodeoxychollyc acid; 7oxo-3alpha-hydroxy-5beta-cholan-24-oic acid [extracellular]
   Genes: SLCO1B3 or SLCO1B1 or SLC51A or SLC51B

1048. MAR06200
   HCO3- [cytosol] + prostaglandin F2alpha [extracellular] + S-glutathionyl-2-4-dinitrobenzene [cytosol] -> HCO3- [extracellular] + prostaglandin F2alpha [cytosol] + S-glutathionyl-2-4-dinitrobenzene [extracellular]
   Genes: SLCO1B1

1049. 3-Dehydrocholic acid  transport via bicarbonate countertransport (reversible)
   HCO3- [extracellular] + 3-Dehydrocholic acid; 3oxo-7alpha,12alpha-Dihydroxy-5beta-cholan-24-oic acid [cytosol] -> HCO3- [cytosol] + 3-Dehydrocholic acid; 3oxo-7alpha,12alpha-Dihydroxy-5beta-cholan-24-oic acid [extracellular]
   Genes: SLCO1B3 or SLCO1B1 or SLC51A or SLC51B

1050. MAR06201
   HCO3- [cytosol] + prostaglandin F2alpha [extracellular] + S-glutathionyl-ethacrynic acid [cytosol] -> HCO3- [extracellular] + prostaglandin F2alpha [cytosol] + S-glutathionyl-ethacrynic acid [extracellular]
   Genes: SLCO1B1

1051. 3-dehydro-deoxycholic acid transport via bicarbonate countertransport (reversible)
   HCO3- [extracellular] + 3-dehydro-Deoxycholate [cytosol] -> HCO3- [cytosol] + 3-dehydro-Deoxycholate [extracellular]
   Genes: SLCO1B3 or SLCO1B1 or SLC51A or SLC51B

1052. MAR06203
   HCO3- [cytosol] + prostaglandin F2beta [extracellular] + S-glutathionyl-2-4-dinitrobenzene [cytosol] -> HCO3- [extracellular] + prostaglandin F2beta [cytosol] + S-glutathionyl-2-4-dinitrobenzene [extracellular]
   Genes: SLCO1B1

1053. 3-dehydro-lithocholic acid transport via bicarbonate countertransport (reversible)
   HCO3- [extracellular] + 3-dehydro-Lithocholate [cytosol] -> HCO3- [cytosol] + 3-dehydro-Lithocholate [extracellular]
   Genes: SLCO1B3 or SLCO1B1 or SLC51A or SLC51B

1054. MAR06204
   HCO3- [cytosol] + prostaglandin F2beta [extracellular] + S-glutathionyl-ethacrynic acid [cytosol] -> HCO3- [extracellular] + prostaglandin F2beta [cytosol] + S-glutathionyl-ethacrynic acid [extracellular]
   Genes: SLCO1B1

1055. 7-Dehydrochenodeoxycholic acid transport via bicarbonate countertransport (reversible)
   HCO3- [extracellular] + 7-Dehydrochenodeoxycholic acid; 7oxo-3alpha-hydroxy-5beta-cholan-24-oic acid [cytosol] -> HCO3- [cytosol] + 7-Dehydrochenodeoxycholic acid; 7oxo-3alpha-hydroxy-5beta-cholan-24-oic acid [extracellular]
   Genes: SLCO1B3 or SLCO1B1 or SLC51A or SLC51B

1056. MAR06205
   glutathionyl-leukotriene C4 [cytosol] + HCO3- [cytosol] + prostaglandin G2 [extracellular] -> glutathionyl-leukotriene C4 [extracellular] + HCO3- [extracellular] + prostaglandin G2 [cytosol]
   Genes: SLCO1B1

1057. 7-Dehydrocholic acid transport via bicarbonate countertransport (reversible)
   HCO3- [extracellular] + 7-Dehydrocholic acid; 7-Oxodeoxycholic acid; 7oxo-3alpha,12alpha-Dihydroxy-5beta-cholan-24-oic acid [cytosol] -> HCO3- [cytosol] + 7-Dehydrocholic acid; 7-Oxodeoxycholic acid; 7oxo-3alpha,12alpha-Dihydroxy-5beta-cholan-24-oic acid [extracellular]
   Genes: SLCO1B3 or SLCO1B1 or SLC51A or SLC51B

1058. MAR06206
   HCO3- [cytosol] + prostaglandin G2 [extracellular] + S-glutathionyl-2-4-dinitrobenzene [cytosol] -> HCO3- [extracellular] + prostaglandin G2 [cytosol] + S-glutathionyl-2-4-dinitrobenzene [extracellular]
   Genes: SLCO1B1

1059. Cholic acid 3-sulfate transport via bicarbonate countertransport (reversible)
   HCO3- [extracellular] + Cholic acid 3-sulfate [cytosol] -> HCO3- [cytosol] + Cholic acid 3-sulfate [extracellular]
   Genes: SLCO1B3 or SLCO1B1

1060. MAR06207
   HCO3- [cytosol] + prostaglandin G2 [extracellular] + S-glutathionyl-ethacrynic acid [cytosol] -> HCO3- [extracellular] + prostaglandin G2 [cytosol] + S-glutathionyl-ethacrynic acid [extracellular]
   Genes: SLCO1B1

1061. Chenodeoxycholic acid 3-sulfate transport via bicarbonate countertransport (reversible)
   HCO3- [extracellular] + sulfochenodeoxycholate [cytosol] -> HCO3- [cytosol] + sulfochenodeoxycholate [extracellular]
   Genes: SLCO1B3 or SLCO1B1

1062. MAR06208
   glutathionyl-leukotriene C4 [cytosol] + HCO3- [cytosol] + prostaglandin H2 [extracellular] -> glutathionyl-leukotriene C4 [extracellular] + HCO3- [extracellular] + prostaglandin H2 [cytosol]
   Genes: SLCO1B1

1063. Coprostanol transport via bicarbonate countertransport (reversible)
   HCO3- [extracellular] + Coprostanol [cytosol] -> HCO3- [cytosol] + Coprostanol [extracellular]
   Genes: SLCO1B3 or SLCO1B1 or SLC51A or SLC51B

1064. MAR06209
   HCO3- [cytosol] + prostaglandin H2 [extracellular] + S-glutathionyl-2-4-dinitrobenzene [cytosol] -> HCO3- [extracellular] + prostaglandin H2 [cytosol] + S-glutathionyl-2-4-dinitrobenzene [extracellular]
   Genes: SLCO1B1

1065. Deoxycholic acid 3-sulfate transport via bicarbonate countertransport (reversible)
   HCO3- [extracellular] + Deoxycholic acid 3-sulfate [cytosol] -> HCO3- [cytosol] + Deoxycholic acid 3-sulfate [extracellular]
   Genes: SLCO1B3 or SLCO1B1

1066. MAR06210
   HCO3- [cytosol] + prostaglandin H2 [extracellular] + S-glutathionyl-ethacrynic acid [cytosol] -> HCO3- [extracellular] + prostaglandin H2 [cytosol] + S-glutathionyl-ethacrynic acid [extracellular]
   Genes: SLCO1B1

1067. Glycocholic acid 3-sulfate transport via bicarbonate countertransport (reversible)
   HCO3- [extracellular] + Glycocholic acid 3-sulfate [cytosol] -> HCO3- [cytosol] + Glycocholic acid 3-sulfate [extracellular]
   Genes: SLCO1B3 or SLCO1B1

1068. MAR06211
   glutathionyl-leukotriene C4 [cytosol] + HCO3- [cytosol] + prostaglandin I2 [extracellular] -> glutathionyl-leukotriene C4 [extracellular] + HCO3- [extracellular] + prostaglandin I2 [cytosol]
   Genes: SLCO1B1

1069. Glycochenodeoxycholic acid 3-sulfate via bicarbonate countertransport (reversible)
   HCO3- [extracellular] + Glycochenodeoxycholic acid 3-sulfate [cytosol] -> HCO3- [cytosol] + Glycochenodeoxycholic acid 3-sulfate [extracellular]
   Genes: SLCO1B3 or SLCO1B1

1070. MAR06212
   HCO3- [cytosol] + prostaglandin I2 [extracellular] + S-glutathionyl-2-4-dinitrobenzene [cytosol] -> HCO3- [extracellular] + prostaglandin I2 [cytosol] + S-glutathionyl-2-4-dinitrobenzene [extracellular]
   Genes: SLCO1B1

1071. Glycodeoxycholic acid 3-sulfate via bicarbonate countertransport (reversible)
   HCO3- [extracellular] + Glycodeoxycholic acid 3-sulfate [cytosol] -> HCO3- [cytosol] + Glycodeoxycholic acid 3-sulfate [extracellular]
   Genes: SLCO1B3 or SLCO1B1

1072. MAR06213
   HCO3- [cytosol] + prostaglandin I2 [extracellular] + S-glutathionyl-ethacrynic acid [cytosol] -> HCO3- [extracellular] + prostaglandin I2 [cytosol] + S-glutathionyl-ethacrynic acid [extracellular]
   Genes: SLCO1B1

1073. Glycoursodeoxycholic acid 3-sulfate via bicarbonate countertransport (reversible)
   HCO3- [extracellular] + Glycoursodeoxycholic acid 3-sulfate [cytosol] -> HCO3- [cytosol] + Glycoursodeoxycholic acid 3-sulfate [extracellular]
   Genes: SLCO1B3 or SLCO1B1

1074. MAR06238
   GSH [cytosol] + HCO3- [cytosol] + prostaglandin G2 [extracellular] -> GSH [extracellular] + HCO3- [extracellular] + prostaglandin G2 [cytosol]
   Genes: SLCO2A1

1075. hyocholic acid transport via bicarbonate countertransport (reversible)
   HCO3- [extracellular] + Hyocholic acid; gamma-Muricholate [cytosol] -> HCO3- [cytosol] + Hyocholic acid; gamma-Muricholate [extracellular]
   Genes: SLCO1B3 or SLCO1B1 or SLC51A or SLC51B

1076. MAR06239
   GSH [cytosol] + HCO3- [cytosol] + prostaglandin H2 [extracellular] -> GSH [extracellular] + HCO3- [extracellular] + prostaglandin H2 [cytosol]
   Genes: SLCO2A1

1077. Isochenodeoxycholic acid transport via bicarbonate countertransport (reversible)
   HCO3- [extracellular] + Isochenodeoxycholic acid; 3beta,7alpha-Dihydroxy-5beta-cholanic acid [cytosol] -> HCO3- [cytosol] + Isochenodeoxycholic acid; 3beta,7alpha-Dihydroxy-5beta-cholanic acid [extracellular]
   Genes: SLCO1B3 or SLCO1B1 or SLC51A or SLC51B

1078. MAR06240
   GSH [cytosol] + HCO3- [cytosol] + prostaglandin I2 [extracellular] -> GSH [extracellular] + HCO3- [extracellular] + prostaglandin I2 [cytosol]
   Genes: SLCO2A1

1079. Isocholic acid transport via bicarbonate countertransport (reversible)
   HCO3- [extracellular] + Isochenodeoxycholic acid; 3beta,7alpha,12alpha-Trihydroxy-5beta-cholanic acid [cytosol] -> HCO3- [cytosol] + Isochenodeoxycholic acid; 3beta,7alpha,12alpha-Trihydroxy-5beta-cholanic acid [extracellular]
   Genes: SLCO1B3 or SLCO1B1 or SLC51A or SLC51B

1080. MAR06532
   2 chloride [extracellular] + HCO3- [cytosol] -> 2 chloride [cytosol] + HCO3- [extracellular]
   Genes: SLC4A8 or SLC4A10 or SLC26A6

1081. Lithocholic acid 3-sulfate transport via bicarbonate countertransport (reversible)
   HCO3- [extracellular] + Lithocholic acid 3-sulfate [cytosol] -> HCO3- [cytosol] + Lithocholic acid 3-sulfate [extracellular]
   Genes: SLCO1B3 or SLCO1B1

1082. MAR06534
   chloride [extracellular] + 2 HCO3- [cytosol] -> chloride [cytosol] + 2 HCO3- [extracellular]
   Genes: SLC26A8 or SLC26A7 or SLC26A2 or SLC26A9

1083. Taurocholic acid 3-sulfate transport via bicarbonate countertransport (reversible)
   HCO3- [extracellular] + Taurocholic acid 3-sulfate [cytosol] -> HCO3- [cytosol] + Taurocholic acid 3-sulfate [extracellular]
   Genes: SLCO1B3 or SLCO1B1

1084. MAR07651
   estradiol-17beta 3-glucuronide [extracellular] + HCO3- [cytosol] -> estradiol-17beta 3-glucuronide [cytosol] + HCO3- [extracellular]
   Genes: SLCO1A2 or SLCO4A1 or SLCO1B3 or SLCO1B1 or SLCO1C1

1085. MAR07649
   estradiol-17beta 3-glucuronide [cytosol] <-> estradiol-17beta 3-glucuronide [endoplasmic reticulum]
   Genes: SLCO1A2 or SLCO4A1 or SLCO1B3 or SLCO1B1 or SLCO1C1

1086. MAR07650
   ATP [cytosol] + estradiol-17beta 3-glucuronide [cytosol] + H2O [cytosol] -> ADP [cytosol] + estradiol-17beta 3-glucuronide [extracellular] + H+ [cytosol] + Pi [cytosol]
   Genes: ABCC4

1087. 17Beta-Estradiol 3-Glucosiduronic Acid Transport by ABCa8
   ATP [cytosol] + estradiol-17beta 3-glucuronide [extracellular] + H2O [cytosol] -> ADP [cytosol] + estradiol-17beta 3-glucuronide [cytosol] + H+ [cytosol] + Pi [cytosol]
   Genes: ABCA8

1088. Taurochenodeoxycholic acid 3-sulfate transport via bicarbonate countertransport (reversible)
   HCO3- [extracellular] + Taurochenodeoxycholic acid 3-sulfate [cytosol] -> HCO3- [cytosol] + Taurochenodeoxycholic acid 3-sulfate [extracellular]
   Genes: SLCO1B3 or SLCO1B1

Subsystem: Transport